biosynthesis of Lewis epitopes (H. pylori) in an organism or community that the file does not name
Subsystem of Mergem of  translated to metanetx (mergem v1.1.0) (natJimenez/eukaryo_methods), a genome-scale metabolic model of an organism or community that the file does not name. It holds 8 reactions and 20 genes.

reaction | equation | compartment | EC | gene rule | PMID
MNXR115145: β-N-acetylglucosaminylglycopeptide β-1,4-galactosyltransferase | an N-acetyl-β-D-glucosaminyl-R + UDP-α-D-galactose → a type 2 histo-blood group antigen precursor disaccharide + H+ + UDP | cytosol | - | gp_EGW__ZERO____EIGHT____ONE____ZERO____EIGHT______FOUR____SIX______ONE__ or gp_EGW__ZERO____TWO____FOUR____SEVEN____FOUR______FOUR____SIX______ONE__ or gp_EGW__ONE____THREE____TWO____FOUR____EIGHT______FOUR____SIX______ONE__ or gp_EGW__ZERO____EIGHT____FIVE____SIX____ONE______FOUR____SIX______ONE__ or gp_EGV__NINE____SIX____FOUR____SIX____SIX______FOUR____SIX______ONE__ or gp_EGW__ZERO____EIGHT____SEVEN____SEVEN____FIVE______FOUR____SIX______ONE__ or gp_EGW__ZERO____TWO____FOUR____ZERO____FOUR______FOUR____SIX______ONE__ or gp_EGW__ZERO____FIVE____FIVE____ZERO____NINE______FOUR____SIX______ONE__ | -
MNXR115171: type 2 precursor disaccharide α-2,3-sialyltransferase | CMP-N-acetyl-β-neuraminate + a type 2 histo-blood group antigen precursor disaccharide → an N-acetyl-α-neuraminyl-(2→3)-β-D-galactosyl-(1→4)-N-acetyl-β-D-glucosaminyl-R + CMP + H+ | cytosol | - | gp_EGW__ZERO____EIGHT____ONE____ONE____FIVE______FOUR____SIX______ONE__ or gp_EGV__NINE____NINE____SEVEN____ONE____ZERO______FOUR____SIX______ONE__ | -
MNXR121543: α(2,3)sialyl-N-acetyllactosamine α-3-fucosyltransferase | GDP-β-L-fucose + an N-acetyl-α-neuraminyl-(2→3)-β-D-galactosyl-(1→4)-N-acetyl-β-D-glucosaminyl-R → a sialyl-Lewis x epitope + H+ + GDP | cytosol | - | gp_EGV__NINE____THREE____SEVEN____THREE____THREE______FOUR____SIX______ONE__ or gp_EGV__NINE____THREE____SEVEN____THREE____FOUR______FOUR____SIX______ONE__ or gp_EGW__ZERO____ONE____ZERO____SIX____SEVEN______FOUR____SIX______ONE__ | -
MNXR115898: α-(1,3)-fucosyltransferase | GDP-β-L-fucose + a type 2 histo-blood group antigen precursor disaccharide → a Lewis x epitope + H+ + GDP | cytosol | - | gp_EGV__NINE____THREE____SEVEN____THREE____THREE______FOUR____SIX______ONE__ or gp_EGV__NINE____THREE____SEVEN____THREE____FOUR______FOUR____SIX______ONE__ or gp_EGW__ZERO____ONE____ZERO____SIX____SEVEN______FOUR____SIX______ONE__ | -
MNXR121547: N-acetyl-β-D-glucosaminide β-(1,3)-galactosyltransferase | UDP-α-D-galactose + an N-acetyl-β-D-glucosaminyl-R → a type 1 histo-blood group antigen precursor disaccharide + UDP + H+ | cytosol | - | gp_EGW__ONE____TWO____NINE____TWO____EIGHT______FOUR____SIX______ONE__ or gp_EGV__NINE____SEVEN____FOUR____SIX____EIGHT______FOUR____SIX______ONE__ or gp_EGV__NINE____NINE____EIGHT____THREE____SIX______FOUR____SIX______ONE__ or gp_EGW__ONE____ONE____TWO____TWO____FIVE______FOUR____SIX______ONE__ or gp_EGW__ZERO____FOUR____TWO____EIGHT____ZERO______FOUR____SIX______ONE__ | -
MNXR148802: type 1 precursor α-(1,4) fucosyltransferase | GDP-β-L-fucose + a type 1 histo-blood group antigen precursor disaccharide → a Lewis a epitope + GDP + H+ | cytosol | - | gp_EGV__NINE____THREE____SEVEN____THREE____THREE______FOUR____SIX______ONE__ or gp_EGV__NINE____THREE____SEVEN____THREE____FOUR______FOUR____SIX______ONE__ or gp_EGW__ONE____ONE____SIX____TWO____ZERO______FOUR____SIX______ONE__ | -
MNXR121553: alpha-(1,2)-fucosyltransferase | GDP-β-L-fucose + a Lewis a epitope → a Lewis b epitope + GDP + H+ | cytosol | - | gp_EGW__ZERO____THREE____NINE____SIX____NINE______FOUR____SIX______ONE__ | -
MNXR121524: alpha-(1,2)-fucosyltransferase | GDP-β-L-fucose + a type 1 histo-blood group antigen precursor disaccharide → an H type 1 histo-blood group antigen + GDP + H+ | cytosol | - | gp_EGW__ZERO____THREE____NINE____SIX____NINE______FOUR____SIX______ONE__ | -

Genes: gp_EGW__ZERO____EIGHT____ONE____ZERO____EIGHT______FOUR____SIX______ONE__, gp_EGW__ZERO____TWO____FOUR____SEVEN____FOUR______FOUR____SIX______ONE__, gp_EGW__ONE____THREE____TWO____FOUR____EIGHT______FOUR____SIX______ONE__, gp_EGW__ZERO____EIGHT____FIVE____SIX____ONE______FOUR____SIX______ONE__, gp_EGV__NINE____SIX____FOUR____SIX____SIX______FOUR____SIX______ONE__, gp_EGW__ZERO____EIGHT____SEVEN____SEVEN____FIVE______FOUR____SIX______ONE__, gp_EGW__ZERO____TWO____FOUR____ZERO____FOUR______FOUR____SIX______ONE__, gp_EGW__ZERO____FIVE____FIVE____ZERO____NINE______FOUR____SIX______ONE__, gp_EGV__NINE____THREE____SEVEN____THREE____THREE______FOUR____SIX______ONE__, gp_EGV__NINE____THREE____SEVEN____THREE____FOUR______FOUR____SIX______ONE__, gp_EGW__ONE____ONE____SIX____TWO____ZERO______FOUR____SIX______ONE__, gp_EGW__ZERO____EIGHT____ONE____ONE____FIVE______FOUR____SIX______ONE__, gp_EGV__NINE____NINE____SEVEN____ONE____ZERO______FOUR____SIX______ONE__, gp_EGW__ZERO____ONE____ZERO____SIX____SEVEN______FOUR____SIX______ONE__, gp_EGW__ZERO____THREE____NINE____SIX____NINE______FOUR____SIX______ONE__, gp_EGW__ONE____TWO____NINE____TWO____EIGHT______FOUR____SIX______ONE__, gp_EGV__NINE____SEVEN____FOUR____SIX____EIGHT______FOUR____SIX______ONE__, gp_EGV__NINE____NINE____EIGHT____THREE____SIX______FOUR____SIX______ONE__, gp_EGW__ONE____ONE____TWO____TWO____FIVE______FOUR____SIX______ONE__, gp_EGW__ZERO____FOUR____TWO____EIGHT____ZERO______FOUR____SIX______ONE__